Naphthalene degradation in Bacillus cereus BAG1X2 3
Subsystem of AGORA2 Bacillus cereus BAG1X2 3, a genome-scale metabolic model of Bacillus cereus BAG1X2 3, version 2.01. It holds 5 reactions and 5 genes.

reaction | equation | compartment | EC | gene rule | PMID
salicylate,NADH:oxygen oxidoreductase | 4-Hydroxymethylsalicylate + 2 H+ + NADH + O2 → 4-Hydroxymethylcatechol + CO2 + H2O + NAD+ | cytosol | 1.14.13.1 | ICM_RS07785 | -
salicylate,NADH:oxygen oxidoreductase | 2 H+ + m-Cresotic acid + NADH + O2 → 4-Methylcatechol + CO2 + H2O + NAD+ | cytosol | 1.14.13.1 | ICM_RS07785 | -
Spore photoproduct lyase (EC 4.1.99.-) | 2-Methylnaphthalene + Fumarate → Naphthyl-2-methyl-succinic acid | cytosol | 4.1.99.- | ICM_RS17850 or WP_016080310.1 | -
Acetyl-CoA:acetoacetyl-CoA transferase, alpha subunit (EC 2.8.3.8) | Naphthyl-2-methyl-succinic acid + Succinyl-CoA ⇌ Naphthyl-2-methyl-succinyl-CoA + Succinate | cytosol | 2.8.3.- | ICM_RS08245 and ICM_RS08250 | -
salicylate,NADH:oxygen oxidoreductase | 3-Methylsalicylate + 2 H+ + NADH + O2 → 3-Methylcatechol + CO2 + H2O + NAD+ | cytosol | 1.14.13.1 | ICM_RS07785 | -